Oryza_sativa_SEED_model (dengxiao01/model_contorl): Starch and sucrose metabolism
Organism: Oryza sativa
10 reactions and 32 genes.
The model file names no subsystems; reactions are grouped by the subsystem or pathway that their identifiers have in BiGG, VMH, KEGG or MetaCyc, so a group may be only a fragment of its pathway.

1. UDP D glucuronate carboxy lyase UDP D xylose forming, EC 4.1.1.35
   H+ + UDPglucuronate -> CO2 + UDP-xylose  (cytosol_0)
   Genes: LOC_Os07g47700.1 or LOC_Os05g29990.1 or LOC_Os03g17230.1 or LOC_Os03g16980.1 or LOC_Os01g73790.1 or LOC_Os01g62020.1 or LOC_Os01g21320.1

2. sucrose alpha glucohydrolase d0, EC 3.2.1.20, 3.2.1.26, 3.2.1.48
   H2O + Sucrose -> ALPHA-D-GLUCOSE + FRUCTOSE  (stroma_0)
   Genes: LOC_Os04g33490.1 or LOC_Os02g03320.1 or LOC_Os03g20020.1 or LOC_Os01g22900.1 or LOC_Os02g34560.1 or LOC_Os02g32730.1

3. ATP:D-fructose 6-phosphotransferase, EC 2.7.1.1, 2.7.1.4
   ATP + FRUCTOSE -> ADP + H+ + 6-O-phosphonato-beta-D-fructofuranose  (stroma_0)
   Genes: LOC_Os08g02120.1 or LOC_Os01g66940.1 or LOC_Os06g12600.1

4. sucrose alpha glucohydrolase m0, EC 3.2.1.20, 3.2.1.26, 3.2.1.48
   H2O + Sucrose -> ALPHA-D-GLUCOSE + FRUCTOSE  (mitochondria_0)
   Genes: LOC_Os04g33490.1 or LOC_Os02g03320.1 or LOC_Os03g20020.1 or LOC_Os01g22900.1 or LOC_Os02g34560.1 or LOC_Os02g32730.1

5. ATP:D-fructose 6-phosphotransferase, EC 2.7.1.1, 2.7.1.4
   ATP + FRUCTOSE -> ADP + H+ + 6-O-phosphonato-beta-D-fructofuranose  (mitochondria_0)
   Genes: LOC_Os07g26540.1 or LOC_Os01g71320.1 or LOC_Os05g45590.1 or LOC_Os05g44760.1 or LOC_Os01g53930.1 or LOC_Os01g52450.1 or LOC_Os05g09500.1 or LOC_Os01g09460.1

6. sucrose alpha glucohydrolase n0, EC 3.2.1.20, 3.2.1.26, 3.2.1.48
   H2O + Sucrose -> ALPHA-D-GLUCOSE + FRUCTOSE  (nucleus_0)
   Genes: LOC_Os04g33490.1 or LOC_Os02g03320.1 or LOC_Os03g20020.1 or LOC_Os01g22900.1 or LOC_Os02g34560.1 or LOC_Os02g32730.1

7. sucrose 6F phosphate phosphohydrolase, EC 3.1.3.24
   H2O + 6-Phosphosucrose <-> Phosphate + Sucrose  (cytosol_0)
   Genes: LOC_Os05g05270.1 or LOC_Os02g05030.1 or LOC_Os01g27880.1

8. sucrose alpha glucohydrolase, EC 3.2.1.20, 3.2.1.26, 3.2.1.48
   H2O + Sucrose -> ALPHA-D-GLUCOSE + FRUCTOSE  (cytosol_0)
   Genes: LOC_Os04g33490.1 or LOC_Os02g03320.1 or LOC_Os03g20020.1 or LOC_Os01g22900.1 or LOC_Os02g34560.1 or LOC_Os02g32730.1

9. ATP:D-fructose 6-phosphotransferase, EC 2.7.1.1, 2.7.1.4
   ATP + FRUCTOSE -> ADP + H+ + 6-O-phosphonato-beta-D-fructofuranose  (cytosol_0)
   Genes: LOC_Os08g02120.1 or LOC_Os01g66940.1 or LOC_Os06g12600.1

10. UDP glucose D fructose 6 phosphate 2 alpha D glucosyltransferase, EC 2.4.1.14
   UDP-glucose + 6-O-phosphonato-beta-D-fructofuranose <-> UDP + 6-Phosphosucrose  (cytosol_0)
   Genes: LOC_Os01g69030.4 or LOC_Os11g12810.1 or LOC_Os06g43630.1 or LOC_Os02g09170.2 or LOC_Os08g20660.1